Phenylpropanoid biosynthesis in Zea mays (part 8 of 12)
Subsystem of v1 (niazchebuet/mazie_CH), a genome-scale metabolic model of Zea mays. It holds 126 reactions and 106 genes.
The model file names no subsystems; reactions are grouped by the subsystem or pathway that their identifiers have in BiGG, VMH, KEGG or MetaCyc, so a group may be only a fragment of its pathway.

- 4-Coumaryl Alcohol → P-Hydroxyphenyl Lignin in the  Bundle sheath mitochondria. Donor hydrogen-peroxide oxidoreductase, encoded by LOC100283382 or LOC100280824 or LOC100283382 or LOC100125639 or LOC100283382 or LOC100284887 or LOC100283382 or LOC103633187 or LOC100283382 or LOC103639570 or LOC100283382 or LOC100282124 or LOC100283382 or LOC100191217 or LOC100283382 or LOC100192761 or LOC100283382 or LOC103647239 or LOC100283382 or GRMZM2G115209 or LOC100283382 or AC205413.4_FG001 or LOC100283382 or AC230013.2_FG002 or LOC100283382 or LOC103635254 or LOC100283382 or LOC100192603 or LOC100283382 or LOC100279575 or LOC100283382 or LOC103638909 or LOC100283382 or LOC107548102 or LOC100283382 or LOC100191905 or LOC100283382 or LOC103635713 or LOC100283382 or LOC100282284 or LOC100283382 or LOC100382459 or LOC100283382 or LOC103633271 or LOC100283382 or LOC100273221 or LOC100283382 or LOC100285899 or LOC100283382 or LOC100281950 or LOC100283382 or LOC103628960 or LOC100283382 or AC197758.3_FG004 or LOC100283382 or AC211164.5_FG004 or LOC100283382 or LOC100216632 or LOC100283382 or LOC100272764 or LOC100283382 or LOC100384634 or LOC100283382 or LOC103642084 or LOC100283382 or LOC100280551 or LOC100280824 or LOC100125639 or LOC100280824 or LOC100284887 or LOC100280824 or LOC103633187 or LOC100280824 or LOC103639570 or LOC100280824 or LOC100282124 or LOC100280824 or LOC100191217 or LOC100280824 or LOC100192761 or LOC100280824 or LOC103647239 or LOC100280824 or GRMZM2G115209 or LOC100280824 or AC205413.4_FG001 or LOC100280824 or AC230013.2_FG002 or LOC100280824 or LOC103635254 or LOC100280824 or LOC100192603 or LOC100280824 or LOC100279575 or LOC100280824 or LOC103638909 or LOC100280824 or LOC107548102 or LOC100280824 or LOC100191905 or LOC100280824 or LOC103635713 or LOC100280824 or LOC100282284 or LOC100280824 or LOC100382459 or LOC100280824 or LOC103633271 or LOC100280824 or LOC100273221 or LOC100280824 or LOC100285899 or LOC100280824 or LOC100281950 or LOC100280824 or LOC103628960 or LOC100280824 or AC197758.3_FG004 or LOC100280824 or AC211164.5_FG004 or LOC100280824 or LOC100216632 or LOC100280824 or LOC100272764 or LOC100280824 or LOC100384634 or LOC100280824 or LOC103642084 or LOC100280824 or LOC100280551 or LOC100125639 or LOC100284887 or LOC100125639 or LOC103633187 or LOC100125639 or LOC103639570 or LOC100125639 or LOC100282124 or LOC100125639 or LOC100191217 or LOC100125639 or LOC100192761 or LOC100125639 or LOC103647239 or LOC100125639 or GRMZM2G115209 or LOC100125639 or AC205413.4_FG001 or LOC100125639 or AC230013.2_FG002 or LOC100125639 or LOC103635254 or LOC100125639 or LOC100192603 or LOC100125639 or LOC100279575 or LOC100125639 or LOC103638909 or LOC100125639 or LOC107548102 or LOC100125639 or LOC100191905 or LOC100125639 or LOC103635713 or LOC100125639 or LOC100282284 or LOC100125639 or LOC100382459 or LOC100125639 or LOC103633271 or LOC100125639 or LOC100273221 or LOC100125639 or LOC100285899 or LOC100125639 or LOC100281950 or LOC100125639 or LOC103628960 or LOC100125639 or AC197758.3_FG004 or LOC100125639 or AC211164.5_FG004 or LOC100125639 or LOC100216632 or LOC100125639 or LOC100272764 or LOC100125639 or LOC100384634 or LOC100125639 or LOC103642084 or LOC100125639 or LOC100280551 or LOC100284887 or LOC103633187 or LOC100284887 or LOC103639570 or LOC100284887 or LOC100282124 or LOC100284887 or LOC100191217 or LOC100284887 or LOC100192761 or LOC100284887 or LOC103647239 or LOC100284887 or GRMZM2G115209 or LOC100284887 or AC205413.4_FG001 or LOC100284887 or AC230013.2_FG002 or LOC100284887 or LOC103635254 or LOC100284887 or LOC100192603 or LOC100284887 or LOC100279575 or LOC100284887 or LOC103638909 or LOC100284887 or LOC107548102 or LOC100284887 or LOC100191905 or LOC100284887 or LOC103635713 or LOC100284887 or LOC100282284 or LOC100284887 or LOC100382459 or LOC100284887 or LOC103633271 or LOC100284887 or LOC100273221 or LOC100284887 or LOC100285899 or LOC100284887 or LOC100281950 or LOC100284887 or LOC103628960 or LOC100284887 or AC197758.3_FG004 or LOC100284887 or AC211164.5_FG004 or LOC100284887 or LOC100216632 or LOC100284887 or LOC100272764 or LOC100284887 or LOC100384634 or LOC100284887 or LOC103642084 or LOC100284887 or LOC100280551 or LOC103633187 or LOC103639570 or LOC103633187 or LOC100282124 or LOC103633187 or LOC100191217 or LOC103633187 or LOC100192761 or LOC103633187 or LOC103647239 or LOC103633187 or GRMZM2G115209 or LOC103633187 or AC205413.4_FG001 or LOC103633187 or AC230013.2_FG002 or LOC103633187 or LOC103635254 or LOC103633187 or LOC100192603 or LOC103633187 or LOC100279575 or LOC103633187 or LOC103638909 or LOC103633187 or LOC107548102 or LOC103633187 or LOC100191905 or LOC103633187 or LOC103635713 or LOC103633187 or LOC100282284 or LOC103633187 or LOC100382459 or LOC103633187 or LOC103633271 or LOC103633187 or LOC100273221 or LOC103633187 or LOC100285899 or LOC103633187 or LOC100281950 or LOC103633187 or LOC103628960 or LOC103633187 or AC197758.3_FG004 or LOC103633187 or AC211164.5_FG004 or LOC103633187 or LOC100216632 or LOC103633187 or LOC100272764 or LOC103633187 or LOC100384634 or LOC103633187 or LOC103642084 or LOC103633187 or LOC100280551 or LOC103639570 or LOC100282124 or LOC103639570 or LOC100191217 or LOC103639570 or LOC100192761 or LOC103639570 or LOC103647239 or LOC103639570 or GRMZM2G115209 or LOC103639570 or AC205413.4_FG001 or LOC103639570 or AC230013.2_FG002 or LOC103639570 or LOC103635254 or LOC103639570 or LOC100192603 or LOC103639570 or LOC100279575 or LOC103639570 or LOC103638909 or LOC103639570 or LOC107548102 or LOC103639570 or LOC100191905 or LOC103639570 or LOC103635713 or LOC103639570 or LOC100282284 or LOC103639570 or LOC100382459 or LOC103639570 or LOC103633271 or LOC103639570 or LOC100273221 or LOC103639570 or LOC100285899 or LOC103639570 or LOC100281950 or LOC103639570 or LOC103628960 or LOC103639570 or AC197758.3_FG004 or LOC103639570 or AC211164.5_FG004 or LOC103639570 or LOC100216632 or LOC103639570 or LOC100272764 or LOC103639570 or LOC100384634 or LOC103639570 or LOC103642084 or LOC103639570 or LOC100280551 or LOC100282124 or LOC100191217 or LOC100282124 or LOC100192761 or LOC100282124 or LOC103647239 or LOC100282124 or GRMZM2G115209 or LOC100282124 or AC205413.4_FG001 or LOC100282124 or AC230013.2_FG002 or LOC100282124 or LOC103635254 or LOC100282124 or LOC100192603 or LOC100282124 or LOC100279575 or LOC100282124 or LOC103638909 or LOC100282124 or LOC107548102 or LOC100282124 or LOC100191905 or LOC100282124 or LOC103635713 or LOC100282124 or LOC100282284 or LOC100282124 or LOC100382459 or LOC100282124 or LOC103633271 or LOC100282124 or LOC100273221 or LOC100282124 or LOC100285899 or LOC100282124 or LOC100281950 or LOC100282124 or LOC103628960 or LOC100282124 or AC197758.3_FG004 or LOC100282124 or AC211164.5_FG004 or LOC100282124 or LOC100216632 or LOC100282124 or LOC100272764 or LOC100282124 or LOC100384634 or LOC100282124 or LOC103642084 or LOC100282124 or LOC100280551 or LOC100191217 or LOC100192761 or LOC100191217 or LOC103647239 or LOC100191217 or GRMZM2G115209 or LOC100191217 or AC205413.4_FG001 or LOC100191217 or AC230013.2_FG002 or LOC100191217 or LOC103635254 or LOC100191217 or LOC100192603 or LOC100191217 or LOC100279575 or LOC100191217 or LOC103638909 or LOC100191217 or LOC107548102 or LOC100191217 or LOC100191905 or LOC100191217 or LOC103635713 or LOC100191217 or LOC100282284 or LOC100191217 or LOC100382459 or LOC100191217 or LOC103633271 or LOC100191217 or LOC100273221 or LOC100191217 or LOC100285899 or LOC100191217 or LOC100281950 or LOC100191217 or LOC103628960 or LOC100191217 or AC197758.3_FG004 or LOC100191217 or AC211164.5_FG004 or LOC100191217 or LOC100216632 or LOC100191217 or LOC100272764 or LOC100191217 or LOC100384634 or LOC100191217 or LOC103642084 or LOC100191217 or LOC100280551 or LOC100192761 or LOC103647239 or LOC100192761 or GRMZM2G115209 or LOC100192761 or AC205413.4_FG001 or LOC100192761 or AC230013.2_FG002 or LOC100192761 or LOC103635254 or LOC100192761 or LOC100192603 or LOC100192761 or LOC100279575 or LOC100192761 or LOC103638909 or LOC100192761 or LOC107548102 or LOC100192761 or LOC100191905 or LOC100192761 or LOC103635713 or LOC100192761 or LOC100282284 or LOC100192761 or LOC100382459 or LOC100192761 or LOC103633271 or LOC100192761 or LOC100273221 or LOC100192761 or LOC100285899 or LOC100192761 or LOC100281950 or LOC100192761 or LOC103628960 or LOC100192761 or AC197758.3_FG004 or LOC100192761 or AC211164.5_FG004 or LOC100192761 or LOC100216632 or LOC100192761 or LOC100272764 or LOC100192761 or LOC100384634 or LOC100192761 or LOC103642084 or LOC100192761 or LOC100280551 or LOC103647239 or GRMZM2G115209 or LOC103647239 or AC205413.4_FG001 or LOC103647239 or AC230013.2_FG002 or LOC103647239 or LOC103635254 or LOC103647239 or LOC100192603 or LOC103647239 or LOC100279575 or LOC103647239 or LOC103638909 or LOC103647239 or LOC107548102 or LOC103647239 or LOC100191905 or LOC103647239 or LOC103635713 or LOC103647239 or LOC100282284 or LOC103647239 or LOC100382459 or LOC103647239 or LOC103633271 or LOC103647239 or LOC100273221 or LOC103647239 or LOC100285899 or LOC103647239 or LOC100281950 or LOC103647239 or LOC103628960 or LOC103647239 or AC197758.3_FG004 or LOC103647239 or AC211164.5_FG004 or LOC103647239 or LOC100216632 or LOC103647239 or LOC100272764 or LOC103647239 or LOC100384634 or LOC103647239 or LOC103642084 or LOC103647239 or LOC100280551 or GRMZM2G115209 or AC205413.4_FG001 or GRMZM2G115209 or AC230013.2_FG002 or GRMZM2G115209 or LOC103635254 or GRMZM2G115209 or LOC100192603 or GRMZM2G115209 or LOC100279575 or GRMZM2G115209 or LOC103638909 or GRMZM2G115209 or LOC107548102 or GRMZM2G115209 or LOC100191905 or GRMZM2G115209 or LOC103635713 or GRMZM2G115209 or LOC100282284 or GRMZM2G115209 or LOC100382459 or GRMZM2G115209 or LOC103633271 or GRMZM2G115209 or LOC100273221 or GRMZM2G115209 or LOC100285899 or GRMZM2G115209 or LOC100281950 or GRMZM2G115209 or LOC103628960 or GRMZM2G115209 or AC197758.3_FG004 or GRMZM2G115209 or AC211164.5_FG004 or GRMZM2G115209 or LOC100216632 or GRMZM2G115209 or LOC100272764 or GRMZM2G115209 or LOC100384634 or GRMZM2G115209 or LOC103642084 or GRMZM2G115209 or LOC100280551 or AC205413.4_FG001 or AC230013.2_FG002 or AC205413.4_FG001 or LOC103635254 or AC205413.4_FG001 or LOC100192603 or AC205413.4_FG001 or LOC100279575 or AC205413.4_FG001 or LOC103638909 or AC205413.4_FG001 or LOC107548102 or AC205413.4_FG001 or LOC100191905 or AC205413.4_FG001 or LOC103635713 or AC205413.4_FG001 or LOC100282284 or AC205413.4_FG001 or LOC100382459 or AC205413.4_FG001 or LOC103633271 or AC205413.4_FG001 or LOC100273221 or AC205413.4_FG001 or LOC100285899 or AC205413.4_FG001 or LOC100281950 or AC205413.4_FG001 or LOC103628960 or AC205413.4_FG001 or AC197758.3_FG004 or AC205413.4_FG001 or AC211164.5_FG004 or AC205413.4_FG001 or LOC100216632 or AC205413.4_FG001 or LOC100272764 or AC205413.4_FG001 or LOC100384634 or AC205413.4_FG001 or LOC103642084 or AC205413.4_FG001 or LOC100280551 or AC230013.2_FG002 or LOC103635254 or AC230013.2_FG002 or LOC100192603 or AC230013.2_FG002 or LOC100279575 or AC230013.2_FG002 or LOC103638909 or AC230013.2_FG002 or LOC107548102 or AC230013.2_FG002 or LOC100191905 or AC230013.2_FG002 or LOC103635713 or AC230013.2_FG002 or LOC100282284 or AC230013.2_FG002 or LOC100382459 or AC230013.2_FG002 or LOC103633271 or AC230013.2_FG002 or LOC100273221 or AC230013.2_FG002 or LOC100285899 or AC230013.2_FG002 or LOC100281950 or AC230013.2_FG002 or LOC103628960 or AC230013.2_FG002 or AC197758.3_FG004 or AC230013.2_FG002 or AC211164.5_FG004 or AC230013.2_FG002 or LOC100216632 or AC230013.2_FG002 or LOC100272764 or AC230013.2_FG002 or LOC100384634 or AC230013.2_FG002 or LOC103642084 or AC230013.2_FG002 or LOC100280551 or LOC103635254 or LOC100192603 or LOC103635254 or LOC100279575 or LOC103635254 or LOC103638909 or LOC103635254 or LOC107548102 or LOC103635254 or LOC100191905 or LOC103635254 or LOC103635713 or LOC103635254 or LOC100282284 or LOC103635254 or LOC100382459 or LOC103635254 or LOC103633271 or LOC103635254 or LOC100273221 or LOC103635254 or LOC100285899 or LOC103635254 or LOC100281950 or LOC103635254 or LOC103628960 or LOC103635254 or AC197758.3_FG004 or LOC103635254 or AC211164.5_FG004 or LOC103635254 or LOC100216632 or LOC103635254 or LOC100272764 or LOC103635254 or LOC100384634 or LOC103635254 or LOC103642084 or LOC103635254 or LOC100280551 or LOC100192603 or LOC100279575 or LOC100192603 or LOC103638909 or LOC100192603 or LOC107548102 or LOC100192603 or LOC100191905 or LOC100192603 or LOC103635713 or LOC100192603 or LOC100282284 or LOC100192603 or LOC100382459 or LOC100192603 or LOC103633271 or LOC100192603 or LOC100273221 or LOC100192603 or LOC100285899 or LOC100192603 or LOC100281950 or LOC100192603 or LOC103628960 or LOC100192603 or AC197758.3_FG004 or LOC100192603 or AC211164.5_FG004 or LOC100192603 or LOC100216632 or LOC100192603 or LOC100272764 or LOC100192603 or LOC100384634 or LOC100192603 or LOC103642084 or LOC100192603 or LOC100280551 or LOC100279575 or LOC103638909 or LOC100279575 or LOC107548102 or LOC100279575 or LOC100191905 or LOC100279575 or LOC103635713 or LOC100279575 or LOC100282284 or LOC100279575 or LOC100382459 or LOC100279575 or LOC103633271 or LOC100279575 or LOC100273221 or LOC100279575 or LOC100285899 or LOC100279575 or LOC100281950 or LOC100279575 or LOC103628960 or LOC100279575 or AC197758.3_FG004 or LOC100279575 or AC211164.5_FG004 or LOC100279575 or LOC100216632 or LOC100279575 or LOC100272764 or LOC100279575 or LOC100384634 or LOC100279575 or LOC103642084 or LOC100279575 or LOC100280551 or LOC103638909 or LOC107548102 or LOC103638909 or LOC100191905 or LOC103638909 or LOC103635713 or LOC103638909 or LOC100282284 or LOC103638909 or LOC100382459 or LOC103638909 or LOC103633271 or LOC103638909 or LOC100273221 or LOC103638909 or LOC100285899 or LOC103638909 or LOC100281950 or LOC103638909 or LOC103628960 or LOC103638909 or AC197758.3_FG004 or LOC103638909 or AC211164.5_FG004 or LOC103638909 or LOC100216632 or LOC103638909 or LOC100272764 or LOC103638909 or LOC100384634 or LOC103638909 or LOC103642084 or LOC103638909 or LOC100280551 or LOC107548102 or LOC100191905 or LOC107548102 or LOC103635713 or LOC107548102 or LOC100282284 or LOC107548102 or LOC100382459 or LOC107548102 or LOC103633271 or LOC107548102 or LOC100273221 or LOC107548102 or LOC100285899 or LOC107548102 or LOC100281950 or LOC107548102 or LOC103628960 or LOC107548102 or AC197758.3_FG004 or LOC107548102 or AC211164.5_FG004 or LOC107548102 or LOC100216632 or LOC107548102 or LOC100272764 or LOC107548102 or LOC100384634 or LOC107548102 or LOC103642084 or LOC107548102 or LOC100280551 or LOC100191905 or LOC103635713 or LOC100191905 or LOC100282284 or LOC100191905 or LOC100382459 or LOC100191905 or LOC103633271 or LOC100191905 or LOC100273221 or LOC100191905 or LOC100285899 or LOC100191905 or LOC100281950 or LOC100191905 or LOC103628960 or LOC100191905 or AC197758.3_FG004 or LOC100191905 or AC211164.5_FG004 or LOC100191905 or LOC100216632 or LOC100191905 or LOC100272764 or LOC100191905 or LOC100384634 or LOC100191905 or LOC103642084 or LOC100191905 or LOC100280551 or LOC103635713 or LOC100282284 or LOC103635713 or LOC100382459 or LOC103635713 or LOC103633271 or LOC103635713 or LOC100273221 or LOC103635713 or LOC100285899 or LOC103635713 or LOC100281950 or LOC103635713 or LOC103628960 or LOC103635713 or AC197758.3_FG004 or LOC103635713 or AC211164.5_FG004 or LOC103635713 or LOC100216632 or LOC103635713 or LOC100272764 or LOC103635713 or LOC100384634 or LOC103635713 or LOC103642084 or LOC103635713 or LOC100280551 or LOC100282284 or LOC100382459 or LOC100282284 or LOC103633271 or LOC100282284 or LOC100273221 or LOC100282284 or LOC100285899 or LOC100282284 or LOC100281950 or LOC100282284 or LOC103628960 or LOC100282284 or AC197758.3_FG004 or LOC100282284 or AC211164.5_FG004 or LOC100282284 or LOC100216632 or LOC100282284 or LOC100272764 or LOC100282284 or LOC100384634 or LOC100282284 or LOC103642084 or LOC100282284 or LOC100280551 or LOC100382459 or LOC103633271 or LOC100382459 or LOC100273221 or LOC100382459 or LOC100285899 or LOC100382459 or LOC100281950 or LOC100382459 or LOC103628960 or LOC100382459 or AC197758.3_FG004 or LOC100382459 or AC211164.5_FG004 or LOC100382459 or LOC100216632 or LOC100382459 or LOC100272764 or LOC100382459 or LOC100384634 or LOC100382459 or LOC103642084 or LOC100382459 or LOC100280551 or LOC103633271 or LOC100273221 or LOC103633271 or LOC100285899 or LOC103633271 or LOC100281950 or LOC103633271 or LOC103628960 or LOC103633271 or AC197758.3_FG004 or LOC103633271 or AC211164.5_FG004 or LOC103633271 or LOC100216632 or LOC103633271 or LOC100272764 or LOC103633271 or LOC100384634 or LOC103633271 or LOC103642084 or LOC103633271 or LOC100280551 or LOC100273221 or LOC100285899 or LOC100273221 or LOC100281950 or LOC100273221 or LOC103628960 or LOC100273221 or AC197758.3_FG004 or LOC100273221 or AC211164.5_FG004 or LOC100273221 or LOC100216632 or LOC100273221 or LOC100272764 or LOC100273221 or LOC100384634 or LOC100273221 or LOC103642084 or LOC100273221 or LOC100280551 or LOC100285899 or LOC100281950 or LOC100285899 or LOC103628960 or LOC100285899 or AC197758.3_FG004 or LOC100285899 or AC211164.5_FG004 or LOC100285899 or LOC100216632 or LOC100285899 or LOC100272764 or LOC100285899 or LOC100384634 or LOC100285899 or LOC103642084 or LOC100285899 or LOC100280551 or LOC100281950 or LOC103628960 or LOC100281950 or AC197758.3_FG004 or LOC100281950 or AC211164.5_FG004 or LOC100281950 or LOC100216632 or LOC100281950 or LOC100272764 or LOC100281950 or LOC100384634 or LOC100281950 or LOC103642084 or LOC100281950 or LOC100280551 or LOC103628960 or AC197758.3_FG004 or LOC103628960 or AC211164.5_FG004 or LOC103628960 or LOC100216632 or LOC103628960 or LOC100272764 or LOC103628960 or LOC100384634 or LOC103628960 or LOC103642084 or LOC103628960 or LOC100280551 or AC197758.3_FG004 or AC211164.5_FG004 or AC197758.3_FG004 or LOC100216632 or AC197758.3_FG004 or LOC100272764 or AC197758.3_FG004 or LOC100384634 or AC197758.3_FG004 or LOC103642084 or AC197758.3_FG004 or LOC100280551 or AC211164.5_FG004 or LOC100216632 or AC211164.5_FG004 or LOC100272764 or AC211164.5_FG004 or LOC100384634 or AC211164.5_FG004 or LOC103642084 or AC211164.5_FG004 or LOC100280551 or LOC100216632 or LOC100272764 or LOC100216632 or LOC100384634 or LOC100216632 or LOC103642084 or LOC100216632 or LOC100280551 or LOC100272764 or LOC100384634 or LOC100272764 or LOC103642084 or LOC100272764 or LOC100280551 or LOC100384634 or LOC103642084 or LOC100384634 or LOC100280551 or LOC103642084 or LOC100280551.
- 4-Coumaryl Alcohol → P-Hydroxyphenyl Lignin in the  Bundle sheath plastid. Donor hydrogen-peroxide oxidoreductase, encoded by LOC100283382 or LOC100280824 or LOC100283382 or LOC100125639 or LOC100283382 or LOC100284887 or LOC100283382 or LOC103633187 or LOC100283382 or LOC103639570 or LOC100283382 or LOC100282124 or LOC100283382 or LOC100191217 or LOC100283382 or LOC100192761 or LOC100283382 or LOC103647239 or LOC100283382 or GRMZM2G115209 or LOC100283382 or AC205413.4_FG001 or LOC100283382 or AC230013.2_FG002 or LOC100283382 or LOC103635254 or LOC100283382 or LOC100192603 or LOC100283382 or LOC100279575 or LOC100283382 or LOC103638909 or LOC100283382 or LOC107548102 or LOC100283382 or LOC100191905 or LOC100283382 or LOC103635713 or LOC100283382 or LOC100282284 or LOC100283382 or LOC100382459 or LOC100283382 or LOC103633271 or LOC100283382 or LOC100273221 or LOC100283382 or LOC100285899 or LOC100283382 or LOC100281950 or LOC100283382 or LOC103628960 or LOC100283382 or AC197758.3_FG004 or LOC100283382 or AC211164.5_FG004 or LOC100283382 or LOC100216632 or LOC100283382 or LOC100272764 or LOC100283382 or LOC100384634 or LOC100283382 or LOC103642084 or LOC100283382 or LOC100280551 or LOC100280824 or LOC100125639 or LOC100280824 or LOC100284887 or LOC100280824 or LOC103633187 or LOC100280824 or LOC103639570 or LOC100280824 or LOC100282124 or LOC100280824 or LOC100191217 or LOC100280824 or LOC100192761 or LOC100280824 or LOC103647239 or LOC100280824 or GRMZM2G115209 or LOC100280824 or AC205413.4_FG001 or LOC100280824 or AC230013.2_FG002 or LOC100280824 or LOC103635254 or LOC100280824 or LOC100192603 or LOC100280824 or LOC100279575 or LOC100280824 or LOC103638909 or LOC100280824 or LOC107548102 or LOC100280824 or LOC100191905 or LOC100280824 or LOC103635713 or LOC100280824 or LOC100282284 or LOC100280824 or LOC100382459 or LOC100280824 or LOC103633271 or LOC100280824 or LOC100273221 or LOC100280824 or LOC100285899 or LOC100280824 or LOC100281950 or LOC100280824 or LOC103628960 or LOC100280824 or AC197758.3_FG004 or LOC100280824 or AC211164.5_FG004 or LOC100280824 or LOC100216632 or LOC100280824 or LOC100272764 or LOC100280824 or LOC100384634 or LOC100280824 or LOC103642084 or LOC100280824 or LOC100280551 or LOC100125639 or LOC100284887 or LOC100125639 or LOC103633187 or LOC100125639 or LOC103639570 or LOC100125639 or LOC100282124 or LOC100125639 or LOC100191217 or LOC100125639 or LOC100192761 or LOC100125639 or LOC103647239 or LOC100125639 or GRMZM2G115209 or LOC100125639 or AC205413.4_FG001 or LOC100125639 or AC230013.2_FG002 or LOC100125639 or LOC103635254 or LOC100125639 or LOC100192603 or LOC100125639 or LOC100279575 or LOC100125639 or LOC103638909 or LOC100125639 or LOC107548102 or LOC100125639 or LOC100191905 or LOC100125639 or LOC103635713 or LOC100125639 or LOC100282284 or LOC100125639 or LOC100382459 or LOC100125639 or LOC103633271 or LOC100125639 or LOC100273221 or LOC100125639 or LOC100285899 or LOC100125639 or LOC100281950 or LOC100125639 or LOC103628960 or LOC100125639 or AC197758.3_FG004 or LOC100125639 or AC211164.5_FG004 or LOC100125639 or LOC100216632 or LOC100125639 or LOC100272764 or LOC100125639 or LOC100384634 or LOC100125639 or LOC103642084 or LOC100125639 or LOC100280551 or LOC100284887 or LOC103633187 or LOC100284887 or LOC103639570 or LOC100284887 or LOC100282124 or LOC100284887 or LOC100191217 or LOC100284887 or LOC100192761 or LOC100284887 or LOC103647239 or LOC100284887 or GRMZM2G115209 or LOC100284887 or AC205413.4_FG001 or LOC100284887 or AC230013.2_FG002 or LOC100284887 or LOC103635254 or LOC100284887 or LOC100192603 or LOC100284887 or LOC100279575 or LOC100284887 or LOC103638909 or LOC100284887 or LOC107548102 or LOC100284887 or LOC100191905 or LOC100284887 or LOC103635713 or LOC100284887 or LOC100282284 or LOC100284887 or LOC100382459 or LOC100284887 or LOC103633271 or LOC100284887 or LOC100273221 or LOC100284887 or LOC100285899 or LOC100284887 or LOC100281950 or LOC100284887 or LOC103628960 or LOC100284887 or AC197758.3_FG004 or LOC100284887 or AC211164.5_FG004 or LOC100284887 or LOC100216632 or LOC100284887 or LOC100272764 or LOC100284887 or LOC100384634 or LOC100284887 or LOC103642084 or LOC100284887 or LOC100280551 or LOC103633187 or LOC103639570 or LOC103633187 or LOC100282124 or LOC103633187 or LOC100191217 or LOC103633187 or LOC100192761 or LOC103633187 or LOC103647239 or LOC103633187 or GRMZM2G115209 or LOC103633187 or AC205413.4_FG001 or LOC103633187 or AC230013.2_FG002 or LOC103633187 or LOC103635254 or LOC103633187 or LOC100192603 or LOC103633187 or LOC100279575 or LOC103633187 or LOC103638909 or LOC103633187 or LOC107548102 or LOC103633187 or LOC100191905 or LOC103633187 or LOC103635713 or LOC103633187 or LOC100282284 or LOC103633187 or LOC100382459 or LOC103633187 or LOC103633271 or LOC103633187 or LOC100273221 or LOC103633187 or LOC100285899 or LOC103633187 or LOC100281950 or LOC103633187 or LOC103628960 or LOC103633187 or AC197758.3_FG004 or LOC103633187 or AC211164.5_FG004 or LOC103633187 or LOC100216632 or LOC103633187 or LOC100272764 or LOC103633187 or LOC100384634 or LOC103633187 or LOC103642084 or LOC103633187 or LOC100280551 or LOC103639570 or LOC100282124 or LOC103639570 or LOC100191217 or LOC103639570 or LOC100192761 or LOC103639570 or LOC103647239 or LOC103639570 or GRMZM2G115209 or LOC103639570 or AC205413.4_FG001 or LOC103639570 or AC230013.2_FG002 or LOC103639570 or LOC103635254 or LOC103639570 or LOC100192603 or LOC103639570 or LOC100279575 or LOC103639570 or LOC103638909 or LOC103639570 or LOC107548102 or LOC103639570 or LOC100191905 or LOC103639570 or LOC103635713 or LOC103639570 or LOC100282284 or LOC103639570 or LOC100382459 or LOC103639570 or LOC103633271 or LOC103639570 or LOC100273221 or LOC103639570 or LOC100285899 or LOC103639570 or LOC100281950 or LOC103639570 or LOC103628960 or LOC103639570 or AC197758.3_FG004 or LOC103639570 or AC211164.5_FG004 or LOC103639570 or LOC100216632 or LOC103639570 or LOC100272764 or LOC103639570 or LOC100384634 or LOC103639570 or LOC103642084 or LOC103639570 or LOC100280551 or LOC100282124 or LOC100191217 or LOC100282124 or LOC100192761 or LOC100282124 or LOC103647239 or LOC100282124 or GRMZM2G115209 or LOC100282124 or AC205413.4_FG001 or LOC100282124 or AC230013.2_FG002 or LOC100282124 or LOC103635254 or LOC100282124 or LOC100192603 or LOC100282124 or LOC100279575 or LOC100282124 or LOC103638909 or LOC100282124 or LOC107548102 or LOC100282124 or LOC100191905 or LOC100282124 or LOC103635713 or LOC100282124 or LOC100282284 or LOC100282124 or LOC100382459 or LOC100282124 or LOC103633271 or LOC100282124 or LOC100273221 or LOC100282124 or LOC100285899 or LOC100282124 or LOC100281950 or LOC100282124 or LOC103628960 or LOC100282124 or AC197758.3_FG004 or LOC100282124 or AC211164.5_FG004 or LOC100282124 or LOC100216632 or LOC100282124 or LOC100272764 or LOC100282124 or LOC100384634 or LOC100282124 or LOC103642084 or LOC100282124 or LOC100280551 or LOC100191217 or LOC100192761 or LOC100191217 or LOC103647239 or LOC100191217 or GRMZM2G115209 or LOC100191217 or AC205413.4_FG001 or LOC100191217 or AC230013.2_FG002 or LOC100191217 or LOC103635254 or LOC100191217 or LOC100192603 or LOC100191217 or LOC100279575 or LOC100191217 or LOC103638909 or LOC100191217 or LOC107548102 or LOC100191217 or LOC100191905 or LOC100191217 or LOC103635713 or LOC100191217 or LOC100282284 or LOC100191217 or LOC100382459 or LOC100191217 or LOC103633271 or LOC100191217 or LOC100273221 or LOC100191217 or LOC100285899 or LOC100191217 or LOC100281950 or LOC100191217 or LOC103628960 or LOC100191217 or AC197758.3_FG004 or LOC100191217 or AC211164.5_FG004 or LOC100191217 or LOC100216632 or LOC100191217 or LOC100272764 or LOC100191217 or LOC100384634 or LOC100191217 or LOC103642084 or LOC100191217 or LOC100280551 or LOC100192761 or LOC103647239 or LOC100192761 or GRMZM2G115209 or LOC100192761 or AC205413.4_FG001 or LOC100192761 or AC230013.2_FG002 or LOC100192761 or LOC103635254 or LOC100192761 or LOC100192603 or LOC100192761 or LOC100279575 or LOC100192761 or LOC103638909 or LOC100192761 or LOC107548102 or LOC100192761 or LOC100191905 or LOC100192761 or LOC103635713 or LOC100192761 or LOC100282284 or LOC100192761 or LOC100382459 or LOC100192761 or LOC103633271 or LOC100192761 or LOC100273221 or LOC100192761 or LOC100285899 or LOC100192761 or LOC100281950 or LOC100192761 or LOC103628960 or LOC100192761 or AC197758.3_FG004 or LOC100192761 or AC211164.5_FG004 or LOC100192761 or LOC100216632 or LOC100192761 or LOC100272764 or LOC100192761 or LOC100384634 or LOC100192761 or LOC103642084 or LOC100192761 or LOC100280551 or LOC103647239 or GRMZM2G115209 or LOC103647239 or AC205413.4_FG001 or LOC103647239 or AC230013.2_FG002 or LOC103647239 or LOC103635254 or LOC103647239 or LOC100192603 or LOC103647239 or LOC100279575 or LOC103647239 or LOC103638909 or LOC103647239 or LOC107548102 or LOC103647239 or LOC100191905 or LOC103647239 or LOC103635713 or LOC103647239 or LOC100282284 or LOC103647239 or LOC100382459 or LOC103647239 or LOC103633271 or LOC103647239 or LOC100273221 or LOC103647239 or LOC100285899 or LOC103647239 or LOC100281950 or LOC103647239 or LOC103628960 or LOC103647239 or AC197758.3_FG004 or LOC103647239 or AC211164.5_FG004 or LOC103647239 or LOC100216632 or LOC103647239 or LOC100272764 or LOC103647239 or LOC100384634 or LOC103647239 or LOC103642084 or LOC103647239 or LOC100280551 or GRMZM2G115209 or AC205413.4_FG001 or GRMZM2G115209 or AC230013.2_FG002 or GRMZM2G115209 or LOC103635254 or GRMZM2G115209 or LOC100192603 or GRMZM2G115209 or LOC100279575 or GRMZM2G115209 or LOC103638909 or GRMZM2G115209 or LOC107548102 or GRMZM2G115209 or LOC100191905 or GRMZM2G115209 or LOC103635713 or GRMZM2G115209 or LOC100282284 or GRMZM2G115209 or LOC100382459 or GRMZM2G115209 or LOC103633271 or GRMZM2G115209 or LOC100273221 or GRMZM2G115209 or LOC100285899 or GRMZM2G115209 or LOC100281950 or GRMZM2G115209 or LOC103628960 or GRMZM2G115209 or AC197758.3_FG004 or GRMZM2G115209 or AC211164.5_FG004 or GRMZM2G115209 or LOC100216632 or GRMZM2G115209 or LOC100272764 or GRMZM2G115209 or LOC100384634 or GRMZM2G115209 or LOC103642084 or GRMZM2G115209 or LOC100280551 or AC205413.4_FG001 or AC230013.2_FG002 or AC205413.4_FG001 or LOC103635254 or AC205413.4_FG001 or LOC100192603 or AC205413.4_FG001 or LOC100279575 or AC205413.4_FG001 or LOC103638909 or AC205413.4_FG001 or LOC107548102 or AC205413.4_FG001 or LOC100191905 or AC205413.4_FG001 or LOC103635713 or AC205413.4_FG001 or LOC100282284 or AC205413.4_FG001 or LOC100382459 or AC205413.4_FG001 or LOC103633271 or AC205413.4_FG001 or LOC100273221 or AC205413.4_FG001 or LOC100285899 or AC205413.4_FG001 or LOC100281950 or AC205413.4_FG001 or LOC103628960 or AC205413.4_FG001 or AC197758.3_FG004 or AC205413.4_FG001 or AC211164.5_FG004 or AC205413.4_FG001 or LOC100216632 or AC205413.4_FG001 or LOC100272764 or AC205413.4_FG001 or LOC100384634 or AC205413.4_FG001 or LOC103642084 or AC205413.4_FG001 or LOC100280551 or AC230013.2_FG002 or LOC103635254 or AC230013.2_FG002 or LOC100192603 or AC230013.2_FG002 or LOC100279575 or AC230013.2_FG002 or LOC103638909 or AC230013.2_FG002 or LOC107548102 or AC230013.2_FG002 or LOC100191905 or AC230013.2_FG002 or LOC103635713 or AC230013.2_FG002 or LOC100282284 or AC230013.2_FG002 or LOC100382459 or AC230013.2_FG002 or LOC103633271 or AC230013.2_FG002 or LOC100273221 or AC230013.2_FG002 or LOC100285899 or AC230013.2_FG002 or LOC100281950 or AC230013.2_FG002 or LOC103628960 or AC230013.2_FG002 or AC197758.3_FG004 or AC230013.2_FG002 or AC211164.5_FG004 or AC230013.2_FG002 or LOC100216632 or AC230013.2_FG002 or LOC100272764 or AC230013.2_FG002 or LOC100384634 or AC230013.2_FG002 or LOC103642084 or AC230013.2_FG002 or LOC100280551 or LOC103635254 or LOC100192603 or LOC103635254 or LOC100279575 or LOC103635254 or LOC103638909 or LOC103635254 or LOC107548102 or LOC103635254 or LOC100191905 or LOC103635254 or LOC103635713 or LOC103635254 or LOC100282284 or LOC103635254 or LOC100382459 or LOC103635254 or LOC103633271 or LOC103635254 or LOC100273221 or LOC103635254 or LOC100285899 or LOC103635254 or LOC100281950 or LOC103635254 or LOC103628960 or LOC103635254 or AC197758.3_FG004 or LOC103635254 or AC211164.5_FG004 or LOC103635254 or LOC100216632 or LOC103635254 or LOC100272764 or LOC103635254 or LOC100384634 or LOC103635254 or LOC103642084 or LOC103635254 or LOC100280551 or LOC100192603 or LOC100279575 or LOC100192603 or LOC103638909 or LOC100192603 or LOC107548102 or LOC100192603 or LOC100191905 or LOC100192603 or LOC103635713 or LOC100192603 or LOC100282284 or LOC100192603 or LOC100382459 or LOC100192603 or LOC103633271 or LOC100192603 or LOC100273221 or LOC100192603 or LOC100285899 or LOC100192603 or LOC100281950 or LOC100192603 or LOC103628960 or LOC100192603 or AC197758.3_FG004 or LOC100192603 or AC211164.5_FG004 or LOC100192603 or LOC100216632 or LOC100192603 or LOC100272764 or LOC100192603 or LOC100384634 or LOC100192603 or LOC103642084 or LOC100192603 or LOC100280551 or LOC100279575 or LOC103638909 or LOC100279575 or LOC107548102 or LOC100279575 or LOC100191905 or LOC100279575 or LOC103635713 or LOC100279575 or LOC100282284 or LOC100279575 or LOC100382459 or LOC100279575 or LOC103633271 or LOC100279575 or LOC100273221 or LOC100279575 or LOC100285899 or LOC100279575 or LOC100281950 or LOC100279575 or LOC103628960 or LOC100279575 or AC197758.3_FG004 or LOC100279575 or AC211164.5_FG004 or LOC100279575 or LOC100216632 or LOC100279575 or LOC100272764 or LOC100279575 or LOC100384634 or LOC100279575 or LOC103642084 or LOC100279575 or LOC100280551 or LOC103638909 or LOC107548102 or LOC103638909 or LOC100191905 or LOC103638909 or LOC103635713 or LOC103638909 or LOC100282284 or LOC103638909 or LOC100382459 or LOC103638909 or LOC103633271 or LOC103638909 or LOC100273221 or LOC103638909 or LOC100285899 or LOC103638909 or LOC100281950 or LOC103638909 or LOC103628960 or LOC103638909 or AC197758.3_FG004 or LOC103638909 or AC211164.5_FG004 or LOC103638909 or LOC100216632 or LOC103638909 or LOC100272764 or LOC103638909 or LOC100384634 or LOC103638909 or LOC103642084 or LOC103638909 or LOC100280551 or LOC107548102 or LOC100191905 or LOC107548102 or LOC103635713 or LOC107548102 or LOC100282284 or LOC107548102 or LOC100382459 or LOC107548102 or LOC103633271 or LOC107548102 or LOC100273221 or LOC107548102 or LOC100285899 or LOC107548102 or LOC100281950 or LOC107548102 or LOC103628960 or LOC107548102 or AC197758.3_FG004 or LOC107548102 or AC211164.5_FG004 or LOC107548102 or LOC100216632 or LOC107548102 or LOC100272764 or LOC107548102 or LOC100384634 or LOC107548102 or LOC103642084 or LOC107548102 or LOC100280551 or LOC100191905 or LOC103635713 or LOC100191905 or LOC100282284 or LOC100191905 or LOC100382459 or LOC100191905 or LOC103633271 or LOC100191905 or LOC100273221 or LOC100191905 or LOC100285899 or LOC100191905 or LOC100281950 or LOC100191905 or LOC103628960 or LOC100191905 or AC197758.3_FG004 or LOC100191905 or AC211164.5_FG004 or LOC100191905 or LOC100216632 or LOC100191905 or LOC100272764 or LOC100191905 or LOC100384634 or LOC100191905 or LOC103642084 or LOC100191905 or LOC100280551 or LOC103635713 or LOC100282284 or LOC103635713 or LOC100382459 or LOC103635713 or LOC103633271 or LOC103635713 or LOC100273221 or LOC103635713 or LOC100285899 or LOC103635713 or LOC100281950 or LOC103635713 or LOC103628960 or LOC103635713 or AC197758.3_FG004 or LOC103635713 or AC211164.5_FG004 or LOC103635713 or LOC100216632 or LOC103635713 or LOC100272764 or LOC103635713 or LOC100384634 or LOC103635713 or LOC103642084 or LOC103635713 or LOC100280551 or LOC100282284 or LOC100382459 or LOC100282284 or LOC103633271 or LOC100282284 or LOC100273221 or LOC100282284 or LOC100285899 or LOC100282284 or LOC100281950 or LOC100282284 or LOC103628960 or LOC100282284 or AC197758.3_FG004 or LOC100282284 or AC211164.5_FG004 or LOC100282284 or LOC100216632 or LOC100282284 or LOC100272764 or LOC100282284 or LOC100384634 or LOC100282284 or LOC103642084 or LOC100282284 or LOC100280551 or LOC100382459 or LOC103633271 or LOC100382459 or LOC100273221 or LOC100382459 or LOC100285899 or LOC100382459 or LOC100281950 or LOC100382459 or LOC103628960 or LOC100382459 or AC197758.3_FG004 or LOC100382459 or AC211164.5_FG004 or LOC100382459 or LOC100216632 or LOC100382459 or LOC100272764 or LOC100382459 or LOC100384634 or LOC100382459 or LOC103642084 or LOC100382459 or LOC100280551 or LOC103633271 or LOC100273221 or LOC103633271 or LOC100285899 or LOC103633271 or LOC100281950 or LOC103633271 or LOC103628960 or LOC103633271 or AC197758.3_FG004 or LOC103633271 or AC211164.5_FG004 or LOC103633271 or LOC100216632 or LOC103633271 or LOC100272764 or LOC103633271 or LOC100384634 or LOC103633271 or LOC103642084 or LOC103633271 or LOC100280551 or LOC100273221 or LOC100285899 or LOC100273221 or LOC100281950 or LOC100273221 or LOC103628960 or LOC100273221 or AC197758.3_FG004 or LOC100273221 or AC211164.5_FG004 or LOC100273221 or LOC100216632 or LOC100273221 or LOC100272764 or LOC100273221 or LOC100384634 or LOC100273221 or LOC103642084 or LOC100273221 or LOC100280551 or LOC100285899 or LOC100281950 or LOC100285899 or LOC103628960 or LOC100285899 or AC197758.3_FG004 or LOC100285899 or AC211164.5_FG004 or LOC100285899 or LOC100216632 or LOC100285899 or LOC100272764 or LOC100285899 or LOC100384634 or LOC100285899 or LOC103642084 or LOC100285899 or LOC100280551 or LOC100281950 or LOC103628960 or LOC100281950 or AC197758.3_FG004 or LOC100281950 or AC211164.5_FG004 or LOC100281950 or LOC100216632 or LOC100281950 or LOC100272764 or LOC100281950 or LOC100384634 or LOC100281950 or LOC103642084 or LOC100281950 or LOC100280551 or LOC103628960 or AC197758.3_FG004 or LOC103628960 or AC211164.5_FG004 or LOC103628960 or LOC100216632 or LOC103628960 or LOC100272764 or LOC103628960 or LOC100384634 or LOC103628960 or LOC103642084 or LOC103628960 or LOC100280551 or AC197758.3_FG004 or AC211164.5_FG004 or AC197758.3_FG004 or LOC100216632 or AC197758.3_FG004 or LOC100272764 or AC197758.3_FG004 or LOC100384634 or AC197758.3_FG004 or LOC103642084 or AC197758.3_FG004 or LOC100280551 or AC211164.5_FG004 or LOC100216632 or AC211164.5_FG004 or LOC100272764 or AC211164.5_FG004 or LOC100384634 or AC211164.5_FG004 or LOC103642084 or AC211164.5_FG004 or LOC100280551 or LOC100216632 or LOC100272764 or LOC100216632 or LOC100384634 or LOC100216632 or LOC103642084 or LOC100216632 or LOC100280551 or LOC100272764 or LOC100384634 or LOC100272764 or LOC103642084 or LOC100272764 or LOC100280551 or LOC100384634 or LOC103642084 or LOC100384634 or LOC100280551 or LOC103642084 or LOC100280551.